# Cardiolipin Biosynthesis CL(8:0/14:0/16:0/16:0) (SMP0230185)

Organism: Homo sapiens
Category: Metabolite Pathway / Metabolic

## Description
Cardiolipin (CL) is an important component of the inner mitochondrial membrane where it constitutes about 20% of the total lipid composition. It is essential for the optimal function of numerous enzymes that are involved in mitochondrial energy metabolism (Wikipedia). Cardiolipin biosynthesis occurs mainly in the mitochondria, but there also exists an alternative synthesis route for CDP-diacylglycerol that takes place in the endoplasmic reticulum. This second route may supplement this pathway. All membrane-localized enzymes are coloured dark green in the image. First, dihydroxyacetone phosphate (or glycerone phosphate) from glycolysis is used by the cytosolic enzyme glycerol-3-phosphate dehydrogenase [NAD(+)] to synthesize sn-glycerol 3-phosphate. Second, the mitochondrial outer membrane enzyme glycerol-3-phosphate acyltransferase esterifies an acyl-group to the sn-1 position of sn-glycerol 3-phosphate to form 1-acyl-sn-glycerol 3-phosphate (lysophosphatidic acid or LPA). Third, the enzyme 1-acyl-sn-glycerol-3-phosphate acyltransferase converts LPA into phosphatidic acid (PA or 1,2-diacyl-sn-glycerol 3-phosphate) by esterifying an acyl-group to the sn-2 position of the glycerol backbone. PA is then transferred to the inner mitochondrial membrane to continue cardiolipin synthesis. Fourth, magnesium-dependent phosphatidate cytidylyltransferase catalyzes the conversion of PA into CDP-diacylglycerol. Fifth, CDP-diacylglycerol--glycerol-3-phosphate 3-phosphatidyltransferase synthesizes phosphatidylglycerophosphate (PGP). Sixth, phosphatidylglycerophosphatase and protein-tyrosine phosphatase dephosphorylates PGP to form phosphatidylglycerol (PG). Last, cardiolipin synthase catalyzes the synthesis of cardiolipin by transferring a phosphatidyl group from a second CDP-diacylglycerol to PG. It requires a divalent metal cation cofactor.

## Proteins
Glycerol-3-phosphate dehydrogenase [NAD(+)], cytoplasmic (GPD1, P21695); 1-Acyl-sn-glycerol-3-phosphate acyltransferase epsilon (AGPAT5, Q9NUQ2); Phosphatidate cytidylyltransferase 2 (CDS2, O95674); CDP-diacylglycerol--glycerol-3-phosphate 3-phosphatidyltransferase, mitochondrial (PGS1, Q32NB8); Phosphatidylglycerophosphatase and protein-tyrosine phosphatase 1 (PTPMT1, Q8WUK0); Cardiolipin synthase (CRLS1, Q9UJA2); Glycerol-3-phosphate acyltransferase

## Genes in the diagram
GPAM

## Metabolites
CDP-DG(16:0/16:0); Coenzyme A; Cytidine monophosphate; Cytidine triphosphate; Dihydroxyacetone phosphate; Glycerol 3-phosphate; Hydrogen Ion; LysoPA(8:0/0:0); NAD; NADH; Octanoyl-CoA; PA(8:0/14:0); PG(16:0/16:0); Phosphate; Pyrophosphate; Tetradecanoyl-CoA ; Water

## Reactions among these elements
1. Dihydroxyacetone phosphate + NADH => Glycerol 3-phosphate + NAD; catalyst: Glycerol-3-phosphate dehydrogenase [NAD(+)], cytoplasmic (GPD1)
2. Octanoyl-CoA + Glycerol 3-phosphate => Coenzyme A + LysoPA(8:0/0:0); catalyst: Glycerol-3-phosphate acyltransferase (GPAM)
3. LysoPA(8:0/0:0) + Tetradecanoyl-CoA  => Coenzyme A + PA(8:0/14:0); catalyst: 1-Acyl-sn-glycerol-3-phosphate acyltransferase epsilon

## References
PMID 16678169, PMID 21173190, PMID 22409430, PMID 18238778, PMID 16460752, PMID 24549054, PMID 7772607, PMID 14702039, PMID 17974005